One subsystem of 1496.32061.PATRIC.KEGGprot.bhi (csbl/cdifficile_diet_interactions), a genome-scale metabolic model of an organism or community that the file does not name: 15 reactions and 35 genes.
The model file names no subsystems; reactions are grouped by the subsystem or pathway that their identifiers have in BiGG, VMH, KEGG or MetaCyc, so a group may be only a fragment of its pathway.
Gene identifiers with a prefix, such as cjj:CJJ81176_1004, appear to be sequence matches in KEGG and can belong to other species.

reaction | equation | compartment | EC | gene rule | PMID
N-Benzoylglycine amidohydrolase | Hippurate + H2O ⇌ Glycine + Benzoate | cytosol | 3.5.1.32 | cjj:CJJ81176_1004 or sht:KO02_09355 or cpau:EHF44_05290 or rjg:CCGE525_33350 or ear:CCG31310 or roy:G3A56_12125 or ngg:RG540_CH38170 or ngl:RG1141_CH37520 or neo:CYG48_17335 or bapi:BBC0122_000750 or bage:BADSM9389_38660 | -
Caffeoyl-CoA O-methyltransferase | Caffeoyl-CoA + S-Adenosyl-L-methionine ⇌ Feruloyl-CoA + S-Adenosyl-homocysteine + H+ | cytosol | 2.1.1.104 | bce:BC4378 | -
Phenylpyruvate Dioxygenase | O2 + Phenylpyruvate → 2-Hydroxyphenylacetate + CO2 | cytosol | 1.13.11.27 | eta:ETA_15010 | -
Phenylalanine Transaminase | L-Glutamate + Phenylpyruvate ⇌ 2-Oxoglutarate + L-Phenylalanine | cytosol | 2.6.1.1, 2.6.1.5, 2.6.1.57 | tep:TepRe1_2041 or mdv:C5Q96_00430 or cdc:CD196_2223 or cdc:CD196_2064 or pdc:CDIF630_03092 or cdf:CD630_15490 or cdf:CD630_13390 or cdf:CD630_01070 | -
L-Phenylalanine:oxygen 2-oxidoreductase (decarboxylating) | O2 + L-Phenylalanine → 2-Phenylacetamide + H2O + CO2 | cytosol | 1.11.1.21, 1.11.1.7, 1.13.12.9 | - | -
2-phenylacetamide amidohydrolase | 2-Phenylacetamide + H2O + H+ ⇌ NH3 + PACT | cytosol | 3.5.1.4 | lagg:B0E33_10030 or fbt:D770_25305 | -
Phenylacetate-Coa Ligase | ATP + CoA + PACT → Phenylacetyl-CoA + PPi + AMP + 2 H+ | cytosol | 6.2.1.30 | dba:Dbac_1405 or dwd:DSCW_47150 or dalk:DSCA_28400 | -
Phenylpropanoate:NAD+ delta2-oxidoreductase | NADH + H+ + (E)-Cinnamate ⇌ Phenylpropanoate + NAD | cytosol | 1.3.1.31 | tep:TepRe1_1798 or nth:Nther_1022 or twi:Thewi_0323 | -
3-phenylpropanoate,NADH:oxygen oxidoreductase (2,3-hydroxylating) | NADH + O2 + H+ + Phenylpropanoate → cis-3-(3-carboxyethyl)-3,5-cyclohexadiene-1,2-diol + NAD | cytosol | 1.14.12.19 | mten:GWK48_09685 | -
3-Hydroxyadipyl-Coa Dehydrogenase | (3S)-3-Hydroxyadipyl-CoA + NAD ⇌ 3-Oxoadipyl-CoA + NADH + H+ | cytosol | 1.1.1.157, 1.1.1.35 | cdf:CD630_10580 | -
Succinyl-CoA:acetyl-CoA C-acyltransferase | Acetyl-CoA + Succinyl-CoA ⇌ 3-Oxoadipyl-CoA + CoA | cytosol | 2.3.1.-, 2.3.1.16, 2.3.1.174 | - | -
Acetaldehyde Dehydrogenase (Acetylating) | NAD + CoA + Acetaldehyde ⇌ NADH + Acetyl-CoA + H+ | cytosol | 1.2.1.10 | cdc:CD196_0353 or cdc:CD196_2753 or cdc:CD196_1792 | -
3-oxo-5,6-dehydrosuberyl-CoA thiolase | (5Z)-7-carboxy-3-oxohept-5-enoyl-CoA + CoA ⇌ 5-Carboxy-2-pentenoyl-CoA + Acetyl-CoA | cytosol | 2.3.1.16 | nfa:NFA_41970 | -
trans-Cinnamate,NADH:oxygen oxidoreductase (2,3-hydroxylating) | NADH + O2 + H+ + (E)-Cinnamate → cis-3-(3-Carboxyethenyl)-3,5-cyclohexadiene-1,2-diol + NAD | cytosol | 1.14.12.19 | mten:GWK48_09685 | -
2-(1,2-Epoxy-1,2-Dihydrophenyl)Acetyl-Coa Isomerase | 2-Oxepin-2(3H)-ylideneacetyl-CoA → 2-(1,2-Epoxy-1,2-dihydrophenyl)acetyl-CoA | cytosol | 5.3.3.18 | nfa:NFA_41970 | -

Genes: cjj:CJJ81176_1004, sht:KO02_09355, cpau:EHF44_05290, rjg:CCGE525_33350, ear:CCG31310, roy:G3A56_12125, ngg:RG540_CH38170, ngl:RG1141_CH37520, neo:CYG48_17335, bapi:BBC0122_000750, bage:BADSM9389_38660, lagg:B0E33_10030, fbt:D770_25305, dba:Dbac_1405, dwd:DSCW_47150, dalk:DSCA_28400, bce:BC4378, eta:ETA_15010, tep:TepRe1_2041, mdv:C5Q96_00430, cdc:CD196_2223, cdc:CD196_2064, pdc:CDIF630_03092, cdf:CD630_15490, cdf:CD630_13390, cdf:CD630_01070, tep:TepRe1_1798, nth:Nther_1022, twi:Thewi_0323, cdf:CD630_10580, cdc:CD196_0353, cdc:CD196_2753, cdc:CD196_1792, mten:GWK48_09685, nfa:NFA_41970

Subsystem: Phenylalanine metabolism